One subsystem of XR_SR (itsamit/BovineGut), a genome-scale metabolic model of an organism or community that the file does not name: 18 reactions and 11 genes.
The model file names no subsystems; reactions are grouped by the subsystem or pathway that their identifiers have in BiGG, VMH, KEGG or MetaCyc, so a group may be only a fragment of its pathway.

1. D-erythrose 4-phosphate:NAD+ oxidoreductase, EC 1.2.1.72
   D-Erythrose4-phosphate + H2O + NAD -> 4-Phosphoerythronate + NADH + 2 H+  (c0sr)
   Genes: fig|6666666.1104745.peg.130

2. NAD-dependent threonine 4-phosphate dehydrogenase, EC 1.1.1.262
   4-(Phosphonooxy)-threonine + NAD <-> NADH + H+ + 2-Amino-3-oxo-4-phosphonooxybutyrate  (c0sr)
   Genes: fig|6666666.1104745.peg.246 or fig|6666666.1104745.peg.246

3. rxn05116
   2-Amino-3-oxo-4-phosphonooxybutyrate + H+ -> 3-Amino-2-oxopropyl phosphate + CO2  (c0sr)
   Genes: fig|6666666.1104745.peg.246

4. ATP:pyridoxal 5'-phosphotransferase, EC 2.7.1.35
   Pyridoxal + ATP <-> Pyridoxal phosphate + ADP + H+  (c0sr)
   Genes: fig|6666666.1104745.peg.1572 or fig|6666666.1104745.peg.603

5. O-Phospho-4-hydroxy-L-threonine phospho-lyase (adding water), EC 4.2.3.1
   H2O + 4-(Phosphonooxy)-threonine -> 4-Hydroxy-L-threonine + Phosphate  (c0sr)
   Genes: fig|6666666.1104745.peg.359

6. ATP pyridoxine 5 phosphotransferase, EC 2.7.1.-, 2.7.1.35
   Pyridoxol + ATP <-> Pyridoxine phosphate + ADP + H+  (c0sr)
   Genes: fig|6666666.1104745.peg.1572 or fig|6666666.1104745.peg.603

7. ATP:pyridoxal 5'-phosphotransferase, EC 2.7.1.35
   PM + ATP <-> Pyridoxamine phosphate + ADP + H+  (c0sr)
   Genes: fig|6666666.1104745.peg.1572 or fig|6666666.1104745.peg.603

8. O-Phospho-4-hydroxy-L-threonine:2-oxoglutarate aminotransferase, EC 2.6.1.52
   2-Oxoglutarate + 4-(Phosphonooxy)-threonine <-> 2-Oxo-3-hydroxy-4-phosphobutanoate + L-Glutamate  (c0sr)
   Genes: fig|6666666.1104745.peg.1241

9. Pyridoxal 5 phosphate synthase
   L-Glutamine + D-Ribulose5-phosphate + Glyceraldehyde3-phosphate -> L-Glutamate + Pyridoxal phosphate + 3 H2O + Phosphate + H+  (c0sr)
   Genes: unknown gene

10. D-erythrose 4-phosphate:NAD+ oxidoreductase, EC 1.2.1.72
   D-Erythrose4-phosphate + H2O + NAD -> 4-Phosphoerythronate + NADH + 2 H+  (c0pr)
   Genes: fig|6666666.670881.peg.1764

11. NAD-dependent threonine 4-phosphate dehydrogenase, EC 1.1.1.262
   4-(Phosphonooxy)-threonine + NAD <-> NADH + H+ + 2-Amino-3-oxo-4-phosphonooxybutyrate  (c0pr)
   Genes: fig|6666666.670881.peg.1644 or fig|6666666.670881.peg.1644

12. rxn05116
   2-Amino-3-oxo-4-phosphonooxybutyrate + H+ -> 3-Amino-2-oxopropyl phosphate + CO2  (c0pr)
   Genes: fig|6666666.670881.peg.1644

13. ATP:pyridoxal 5'-phosphotransferase, EC 2.7.1.35
   Pyridoxal + ATP <-> Pyridoxal phosphate + ADP + H+  (c0pr)
   Genes: fig|6666666.670881.peg.2780

14. O-Phospho-4-hydroxy-L-threonine phospho-lyase (adding water), EC 4.2.3.1
   H2O + 4-(Phosphonooxy)-threonine -> 4-Hydroxy-L-threonine + Phosphate  (c0pr)
   Genes: fig|6666666.670881.peg.1073

15. ATP pyridoxine 5 phosphotransferase, EC 2.7.1.-, 2.7.1.35
   Pyridoxol + ATP <-> Pyridoxine phosphate + ADP + H+  (c0pr)
   Genes: fig|6666666.670881.peg.2780

16. ATP:pyridoxal 5'-phosphotransferase, EC 2.7.1.35
   PM + ATP <-> Pyridoxamine phosphate + ADP + H+  (c0pr)
   Genes: fig|6666666.670881.peg.2780

17. O-Phospho-4-hydroxy-L-threonine:2-oxoglutarate aminotransferase, EC 2.6.1.52
   2-Oxoglutarate + 4-(Phosphonooxy)-threonine <-> 2-Oxo-3-hydroxy-4-phosphobutanoate + L-Glutamate  (c0pr)
   Genes: fig|6666666.670881.peg.1092

18. Pyridoxal 5 phosphate synthase
   L-Glutamine + Glyceraldehyde3-phosphate + D-Ribulose5-phosphate -> 3 H2O + Phosphate + L-Glutamate + Pyridoxal phosphate + H+  (c0pr)
   Genes: unknown gene

Genes: fig|6666666.1104745.peg.130, fig|6666666.1104745.peg.246, fig|6666666.1104745.peg.1572, fig|6666666.1104745.peg.603, fig|6666666.1104745.peg.359, fig|6666666.1104745.peg.1241, fig|6666666.670881.peg.1764, fig|6666666.670881.peg.1644, fig|6666666.670881.peg.2780, fig|6666666.670881.peg.1073, fig|6666666.670881.peg.1092

Subsystem: Vitamin B6 metabolism